Retinol metabolism in Nitratidesulfovibrio vulgaris RCH1
Subsystem of Desulfovibrio_3 (cgj-tang/MAMBO_MCMC_run), a genome-scale metabolic model of Nitratidesulfovibrio vulgaris RCH1. It holds 4 reactions and 4 genes.
The model file names no subsystems; reactions are grouped by the subsystem or pathway that their identifiers have in BiGG, VMH, KEGG or MetaCyc, so a group may be only a fragment of its pathway.

1. Palmitoyl-CoA:retinol O-acyltransferase (rxn01701_c0), EC 2.3.1.76
   Palmitoyl-CoA + Retinol <-> CoA + Retinol palmitate  (cytosol_0)
   Genes: fig|573059.4.peg.2967

2. Acyl-CoA:retinol O-acyltransferase (rxn06160_c0), EC 2.3.1.76
   Retinol + Acyl-CoA <-> CoA + H+ + Retinyl ester  (cytosol_0)
   Genes: fig|573059.4.peg.2967

3. Retinol:NAD+ oxidoreductase (rxn01530_c0), EC 1.1.1.1, 1.1.1.105
   NAD + Retinol <-> NADH + H+ + Retinal  (cytosol_0)
   Genes: (fig|573059.4.peg.2344) or (fig|573059.4.peg.2815) or (fig|573059.4.peg.2334)

4. Palmitoyl-CoA:retinol O-acyltransferase (rxn11892_c0), EC 2.3.1.76
   Palmitoyl-CoA + 11-cis-Retinol <-> CoA + 11-cis-Retinyl palmitate  (cytosol_0)
   Genes: fig|573059.4.peg.2967